A KEGG organism pathway
Organism: Chthonomonas calidirosea (Prokaryotes > Bacteria > Armatimonadota > Chthonomonas) (part 1 of 6)
Projected from a reference pathway through KEGG orthologs, so not all of it need apply to this organism.

## Reaction sequence 1
1. Acetyl-[acyl-carrier protein] + Malonyl-[acyl-carrier protein] <=> Acetoacetyl-[acp]. Acetyl-[acyl-carrier protein] + Malonyl-[acyl-carrier protein] <=> Acetoacetyl-[acp] + CO2 + Acyl-carrier protein (R04355, EC 2.3.1.179). Catalysed by 3-oxoacyl-[acyl-carrier-protein] synthase II: CCALI_00236.
2. Acetoacetyl-[acp] <=> (3R)-3-Hydroxybutanoyl-[acyl-carrier protein]. (3R)-3-Hydroxybutanoyl-[acyl-carrier protein] + NADP+ <=> Acetoacetyl-[acp] + NADPH + H+ (R04533, EC 1.1.1.100). Catalysed by 3-oxoacyl-[acyl-carrier protein] reductase: CCALI_00238, CCALI_00441, CCALI_01037, CCALI_01618.
3. (3R)-3-Hydroxybutanoyl-[acyl-carrier protein] <=> But-2-enoyl-[acyl-carrier protein]. (3R)-3-Hydroxybutanoyl-[acyl-carrier protein] <=> But-2-enoyl-[acyl-carrier protein] + H2O (R04428, EC 4.2.1.59). Catalysed by 3-hydroxyacyl-[acyl-carrier-protein] dehydratase: CCALI_02230.
4. But-2-enoyl-[acyl-carrier protein] <=> Butyryl-[acp]. Butyryl-[acp] + NAD+ <=> But-2-enoyl-[acyl-carrier protein] + NADH + H+ (R04429, EC 1.3.1.9). Catalysed by enoyl-[acyl-carrier protein] reductase I: CCALI_00466. Alternatively: Butyryl-[acp] + NADP+ <=> But-2-enoyl-[acyl-carrier protein] + NADPH + H+ (R04430, EC 1.3.1.10). Catalysed by enoyl-[acyl-carrier protein] reductase I: CCALI_00466.
5. Butyryl-[acp] + Malonyl-[acyl-carrier protein] <=> 3-Oxohexanoyl-[acp]. Butyryl-[acp] + Malonyl-[acyl-carrier protein] <=> 3-Oxohexanoyl-[acp] + CO2 + Acyl-carrier protein (R04952, EC 2.3.1.179). Catalysed by 3-oxoacyl-[acyl-carrier-protein] synthase II: CCALI_00236.
6. 3-Oxohexanoyl-[acp] <=> (3R)-3-Hydroxyhexanoyl-[acyl-carrier protein]. (3R)-3-Hydroxyhexanoyl-[acyl-carrier protein] + NADP+ <=> 3-Oxohexanoyl-[acp] + NADPH + H+ (R04953, EC 1.1.1.100). Catalysed by 3-oxoacyl-[acyl-carrier protein] reductase: CCALI_00238, CCALI_00441, CCALI_01037, CCALI_01618.
7. (3R)-3-Hydroxyhexanoyl-[acyl-carrier protein] <=> trans-Hex-2-enoyl-[acp]. (3R)-3-Hydroxyhexanoyl-[acyl-carrier protein] <=> trans-Hex-2-enoyl-[acp] + H2O (R04954, EC 4.2.1.59). Catalysed by 3-hydroxyacyl-[acyl-carrier-protein] dehydratase: CCALI_02230.
8. trans-Hex-2-enoyl-[acp] <=> Hexanoyl-[acp]. Hexanoyl-[acp] + NAD+ <=> trans-Hex-2-enoyl-[acp] + NADH + H+ (R04955, EC 1.3.1.9). Catalysed by enoyl-[acyl-carrier protein] reductase I: CCALI_00466. Alternatively: Hexanoyl-[acp] + NADP+ <=> trans-Hex-2-enoyl-[acp] + NADPH + H+ (R04956, EC 1.3.1.10). Catalysed by enoyl-[acyl-carrier protein] reductase I: CCALI_00466.
9. Hexanoyl-[acp] + Malonyl-[acyl-carrier protein] <=> 3-Oxooctanoyl-[acp]. Hexanoyl-[acp] + Malonyl-[acyl-carrier protein] <=> 3-Oxooctanoyl-[acp] + CO2 + Acyl-carrier protein (R04957, EC 2.3.1.179). Catalysed by 3-oxoacyl-[acyl-carrier-protein] synthase II: CCALI_00236.
10. 3-Oxooctanoyl-[acp] <=> (3R)-3-Hydroxyoctanoyl-[acyl-carrier protein]. (3R)-3-Hydroxyoctanoyl-[acyl-carrier protein] + NADP+ <=> 3-Oxooctanoyl-[acp] + NADPH + H+ (R04536, EC 1.1.1.100). Catalysed by 3-oxoacyl-[acyl-carrier protein] reductase: CCALI_00238, CCALI_00441, CCALI_01037, CCALI_01618.
11. (3R)-3-Hydroxyoctanoyl-[acyl-carrier protein] <=> trans-Oct-2-enoyl-[acp]. (3R)-3-Hydroxyoctanoyl-[acyl-carrier protein] <=> trans-Oct-2-enoyl-[acp] + H2O (R04537, EC 4.2.1.59). Catalysed by 3-hydroxyacyl-[acyl-carrier-protein] dehydratase: CCALI_02230.
12. trans-Oct-2-enoyl-[acp] <=> Octanoyl-[acp]. Octanoyl-[acp] + NAD+ <=> trans-Oct-2-enoyl-[acp] + NADH + H+ (R04958, EC 1.3.1.9). Catalysed by enoyl-[acyl-carrier protein] reductase I: CCALI_00466. Alternatively: Octanoyl-[acp] + NADP+ <=> trans-Oct-2-enoyl-[acp] + NADPH + H+ (R04959, EC 1.3.1.10). Catalysed by enoyl-[acyl-carrier protein] reductase I: CCALI_00466.
13. Octanoyl-[acp] + Malonyl-[acyl-carrier protein] <=> 3-Oxodecanoyl-[acp]. Octanoyl-[acp] + Malonyl-[acyl-carrier protein] <=> 3-Oxodecanoyl-[acp] + CO2 + Acyl-carrier protein (R04960, EC 2.3.1.179). Catalysed by 3-oxoacyl-[acyl-carrier-protein] synthase II: CCALI_00236.
14. 3-Oxodecanoyl-[acp] <=> (3R)-3-Hydroxydecanoyl-[acyl-carrier protein]. (3R)-3-Hydroxydecanoyl-[acyl-carrier protein] + NADP+ <=> 3-Oxodecanoyl-[acp] + NADPH (R04534, EC 1.1.1.100). Catalysed by 3-oxoacyl-[acyl-carrier protein] reductase: CCALI_00238, CCALI_00441, CCALI_01037, CCALI_01618.
15. (3R)-3-Hydroxydecanoyl-[acyl-carrier protein] <=> trans-Dec-2-enoyl-[acp]. (3R)-3-Hydroxydecanoyl-[acyl-carrier protein] <=> trans-Dec-2-enoyl-[acp] + H2O (R04535, EC 4.2.1.59). Catalysed by 3-hydroxyacyl-[acyl-carrier-protein] dehydratase: CCALI_02230.
16. trans-Dec-2-enoyl-[acp] <=> Decanoyl-[acp]. Decanoyl-[acp] + NAD+ <=> trans-Dec-2-enoyl-[acp] + NADH + H+ (R04961, EC 1.3.1.9). Catalysed by enoyl-[acyl-carrier protein] reductase I: CCALI_00466. Alternatively: Decanoyl-[acp] + NADP+ <=> trans-Dec-2-enoyl-[acp] + NADPH + H+ (R04962, EC 1.3.1.10). Catalysed by enoyl-[acyl-carrier protein] reductase I: CCALI_00466.
17. Decanoyl-[acp] + Malonyl-[acyl-carrier protein] <=> 3-Oxododecanoyl-[acp]. Decanoyl-[acp] + Malonyl-[acyl-carrier protein] <=> 3-Oxododecanoyl-[acp] + CO2 + Acyl-carrier protein (R04963, EC 2.3.1.179). Catalysed by 3-oxoacyl-[acyl-carrier-protein] synthase II: CCALI_00236.
18. 3-Oxododecanoyl-[acp] <=> (3R)-3-Hydroxydodecanoyl-[acyl-carrier protein]. (3R)-3-Hydroxydodecanoyl-[acyl-carrier protein] + NADP+ <=> 3-Oxododecanoyl-[acp] + NADPH + H+ (R04964, EC 1.1.1.100). Catalysed by 3-oxoacyl-[acyl-carrier protein] reductase: CCALI_00238, CCALI_00441, CCALI_01037, CCALI_01618.
19. (3R)-3-Hydroxydodecanoyl-[acyl-carrier protein] <=> trans-Dodec-2-enoyl-[acp]. (3R)-3-Hydroxydodecanoyl-[acyl-carrier protein] <=> trans-Dodec-2-enoyl-[acp] + H2O (R04965, EC 4.2.1.59). Catalysed by 3-hydroxyacyl-[acyl-carrier-protein] dehydratase: CCALI_02230.
20. trans-Dodec-2-enoyl-[acp] <=> Dodecanoyl-[acyl-carrier protein]. Dodecanoyl-[acyl-carrier protein] + NAD+ <=> trans-Dodec-2-enoyl-[acp] + NADH + H+ (R04724, EC 1.3.1.9). Catalysed by enoyl-[acyl-carrier protein] reductase I: CCALI_00466. Alternatively: Dodecanoyl-[acyl-carrier protein] + NADP+ <=> trans-Dodec-2-enoyl-[acp] + NADPH + H+ (R04725, EC 1.3.1.10). Catalysed by enoyl-[acyl-carrier protein] reductase I: CCALI_00466.
21. Dodecanoyl-[acyl-carrier protein] + Malonyl-[acyl-carrier protein] <=> 3-Oxotetradecanoyl-[acp]. Dodecanoyl-[acyl-carrier protein] + Malonyl-[acyl-carrier protein] <=> 3-Oxotetradecanoyl-[acp] + CO2 + Acyl-carrier protein (R04726, EC 2.3.1.179). Catalysed by 3-oxoacyl-[acyl-carrier-protein] synthase II: CCALI_00236.
22. 3-Oxotetradecanoyl-[acp] <=> (3R)-3-Hydroxytetradecanoyl-[acyl-carrier protein]. (3R)-3-Hydroxytetradecanoyl-[acyl-carrier protein] + NADP+ <=> 3-Oxotetradecanoyl-[acp] + NADPH + H+ (R04566, EC 1.1.1.100). Catalysed by 3-oxoacyl-[acyl-carrier protein] reductase: CCALI_00238, CCALI_00441, CCALI_01037, CCALI_01618.
23. (3R)-3-Hydroxytetradecanoyl-[acyl-carrier protein] <=> trans-Tetradec-2-enoyl-[acp]. (3R)-3-Hydroxytetradecanoyl-[acyl-carrier protein] <=> trans-Tetradec-2-enoyl-[acp] + H2O (R04568, EC 4.2.1.59). Catalysed by 3-hydroxyacyl-[acyl-carrier-protein] dehydratase: CCALI_02230.
24. trans-Tetradec-2-enoyl-[acp] <=> Tetradecanoyl-[acp]. Tetradecanoyl-[acp] + NAD+ <=> trans-Tetradec-2-enoyl-[acp] + NADH + H+ (R04966, EC 1.3.1.9). Catalysed by enoyl-[acyl-carrier protein] reductase I: CCALI_00466. Alternatively: Tetradecanoyl-[acp] + NADP+ <=> trans-Tetradec-2-enoyl-[acp] + NADPH + H+ (R04967, EC 1.3.1.10). Catalysed by enoyl-[acyl-carrier protein] reductase I: CCALI_00466.
25. Tetradecanoyl-[acp] + Malonyl-[acyl-carrier protein] <=> 3-Oxohexadecanoyl-[acp]. Tetradecanoyl-[acp] + Malonyl-[acyl-carrier protein] <=> 3-Oxohexadecanoyl-[acp] + CO2 + Acyl-carrier protein (R04968, EC 2.3.1.179). Catalysed by 3-oxoacyl-[acyl-carrier-protein] synthase II: CCALI_00236.
26. 3-Oxohexadecanoyl-[acp] <=> (3R)-3-Hydroxypalmitoyl-[acyl-carrier protein]. (3R)-3-Hydroxypalmitoyl-[acyl-carrier protein] + NADP+ <=> 3-Oxohexadecanoyl-[acp] + NADPH + H+ (R04543, EC 1.1.1.100). Catalysed by 3-oxoacyl-[acyl-carrier protein] reductase: CCALI_00238, CCALI_00441, CCALI_01037, CCALI_01618.
27. (3R)-3-Hydroxypalmitoyl-[acyl-carrier protein] <=> trans-Hexadec-2-enoyl-[acp]. (3R)-3-Hydroxypalmitoyl-[acyl-carrier protein] <=> trans-Hexadec-2-enoyl-[acp] + H2O (R04544, EC 4.2.1.59). Catalysed by 3-hydroxyacyl-[acyl-carrier-protein] dehydratase: CCALI_02230.
28. trans-Hexadec-2-enoyl-[acp] <=> Hexadecanoyl-[acp]. Hexadecanoyl-[acp] + NAD+ <=> trans-Hexadec-2-enoyl-[acp] + NADH + H+ (R04969, EC 1.3.1.9). Catalysed by enoyl-[acyl-carrier protein] reductase I: CCALI_00466. Alternatively: Hexadecanoyl-[acp] + NADP+ <=> trans-Hexadec-2-enoyl-[acp] + NADPH + H+ (R04970, EC 1.3.1.10). Catalysed by enoyl-[acyl-carrier protein] reductase I: CCALI_00466.

## Reaction sequence 2
1. beta-D-Glucose 6-phosphate <=> D-Glucono-1,5-lactone 6-phosphate. beta-D-Glucose 6-phosphate + NADP+ <=> D-Glucono-1,5-lactone 6-phosphate + NADPH + H+ (R02736, EC 1.1.1.363, 1.1.1.49). Catalysed by glucose-6-phosphate 1-dehydrogenase: CCALI_01415, CCALI_01933. Alternatively: beta-D-Glucose 6-phosphate + NAD+ <=> D-Glucono-1,5-lactone 6-phosphate + NADH + H+ (R10907, EC 1.1.1.363). Catalysed by glucose-6-phosphate 1-dehydrogenase: CCALI_01415, CCALI_01933.
2. D-Glucono-1,5-lactone 6-phosphate <=> 6-Phospho-D-gluconate. D-Glucono-1,5-lactone 6-phosphate + H2O <=> 6-Phospho-D-gluconate (R02035, EC 3.1.1.31). Catalysed by 6-phosphogluconolactonase: CCALI_02558; 6-phosphogluconolactonase: CCALI_01826.
3. 6-Phospho-D-gluconate <=> D-Ribulose 5-phosphate. 6-Phospho-D-gluconate + NADP+ <=> D-Ribulose 5-phosphate + CO2 + NADPH + H+ (R01528, EC 1.1.1.44). Catalysed by 6-phosphogluconate dehydrogenase: CCALI_01417. Alternatively: 6-Phospho-D-gluconate + NAD+ <=> D-Ribulose 5-phosphate + CO2 + NADH + H+ (R10221, EC 1.1.1.343). Catalysed by 6-phosphogluconate dehydrogenase: CCALI_01417.
4. D-Ribulose 5-phosphate <=> D-Xylulose 5-phosphate (R01529, EC 5.1.3.1). Catalysed by ribulose-phosphate 3-epimerase: CCALI_00794.
5. From the product of step 3: D-Ribulose 5-phosphate <=> D-Ribose 5-phosphate. D-Ribose 5-phosphate <=> D-Ribulose 5-phosphate (R01056, EC 5.3.1.6). Catalysed by ribose 5-phosphate isomerase A: CCALI_02824.
6. D-Ribose 5-phosphate + D-Xylulose 5-phosphate <=> Sedoheptulose 7-phosphate + D-Glyceraldehyde 3-phosphate. Sedoheptulose 7-phosphate + D-Glyceraldehyde 3-phosphate <=> D-Ribose 5-phosphate + D-Xylulose 5-phosphate (R01641, EC 2.2.1.1). Catalysed by transketolase: CCALI_01226, CCALI_01667, CCALI_01668.
7. Sedoheptulose 7-phosphate + D-Glyceraldehyde 3-phosphate <=> D-Erythrose 4-phosphate + D-Fructose 6-phosphate (R08575, EC 2.2.1.2). Catalysed by transaldolase: CCALI_00297.
8. D-Erythrose 4-phosphate + D-Xylulose 5-phosphate <=> D-Fructose 6-phosphate + D-Glyceraldehyde 3-phosphate. D-Fructose 6-phosphate + D-Glyceraldehyde 3-phosphate <=> D-Erythrose 4-phosphate + D-Xylulose 5-phosphate (R01067, EC 2.2.1.1). Catalysed by transketolase: CCALI_01226, CCALI_01667, CCALI_01668.
9. D-Fructose 6-phosphate <=> alpha-D-Glucose 6-phosphate. alpha-D-Glucose 6-phosphate <=> D-Fructose 6-phosphate (R13199, EC 5.3.1.9). Catalysed by glucose-6-phosphate isomerase: CCALI_00158; glucose/mannose-6-phosphate isomerase: CCALI_01352.
10. alpha-D-Glucose 6-phosphate <=> beta-D-Glucose 6-phosphate (R02739, EC 5.3.1.9). Catalysed by glucose-6-phosphate isomerase: CCALI_00158; glucose/mannose-6-phosphate isomerase: CCALI_01352.

## Reaction sequence 3
1. Pyruvate <=> (S)-2-Acetolactate. (S)-2-Acetolactate + CO2 <=> 2 Pyruvate (R00226, EC 2.2.1.6). Catalysed by acetolactate synthase I/II/III large subunit: CCALI_02922; acetolactate synthase I/III small subunit: CCALI_02924.
2. (S)-2-Acetolactate <=> 3-Hydroxy-3-methyl-2-oxobutanoic acid (R05071, EC 1.1.1.86). Catalysed by ketol-acid reductoisomerase: CCALI_02927.
3. 3-Hydroxy-3-methyl-2-oxobutanoic acid => (R)-2,3-Dihydroxy-3-methylbutanoate. (R)-2,3-Dihydroxy-3-methylbutanoate + NADP+ <=> 3-Hydroxy-3-methyl-2-oxobutanoic acid + NADPH + H+ (R04440, EC 1.1.1.86). Catalysed by ketol-acid reductoisomerase: CCALI_02927.
- Alternative to steps 2-3: (S)-2-Acetolactate => (R)-2,3-Dihydroxy-3-methylbutanoate. (R)-2,3-Dihydroxy-3-methylbutanoate + NADP+ <=> (S)-2-Acetolactate + NADPH + H+ (R04439, EC 1.1.1.86). Catalysed by ketol-acid reductoisomerase: CCALI_02927.
4. (R)-2,3-Dihydroxy-3-methylbutanoate <=> 3-Methyl-2-oxobutanoic acid. (R)-2,3-Dihydroxy-3-methylbutanoate <=> 3-Methyl-2-oxobutanoic acid + H2O (R04441, EC 4.2.1.9). Catalysed by dihydroxy-acid dehydratase: CCALI_02849.
5. 3-Methyl-2-oxobutanoic acid <=> L-Valine. L-Valine + 2-Oxoglutarate <=> 3-Methyl-2-oxobutanoic acid + L-Glutamate (R01214, EC 2.6.1.42). Catalysed by branched-chain amino acid aminotransferase: CCALI_02667.
6. New starting compound: 2-Oxobutanoate <=> (S)-2-Aceto-2-hydroxybutanoate. Pyruvate + 2-Oxobutanoate <=> (S)-2-Aceto-2-hydroxybutanoate + CO2 (R08648, EC 2.2.1.6). Catalysed by acetolactate synthase I/II/III large subunit: CCALI_02922; acetolactate synthase I/III small subunit: CCALI_02924.
7. (S)-2-Aceto-2-hydroxybutanoate <=> (R)-3-Hydroxy-3-methyl-2-oxopentanoate (R05069, EC 1.1.1.86). Catalysed by ketol-acid reductoisomerase: CCALI_02927.
8. (R)-3-Hydroxy-3-methyl-2-oxopentanoate => (R)-2,3-Dihydroxy-3-methylpentanoate. (R)-2,3-Dihydroxy-3-methylpentanoate + NADP+ <=> (R)-3-Hydroxy-3-methyl-2-oxopentanoate + NADPH + H+ (R05068, EC 1.1.1.86). Catalysed by ketol-acid reductoisomerase: CCALI_02927.
9. (R)-2,3-Dihydroxy-3-methylpentanoate <=> (S)-3-Methyl-2-oxopentanoic acid. (R)-2,3-Dihydroxy-3-methylpentanoate <=> (S)-3-Methyl-2-oxopentanoic acid + H2O (R05070, EC 4.2.1.9). Catalysed by dihydroxy-acid dehydratase: CCALI_02849.
10. (S)-3-Methyl-2-oxopentanoic acid <=> L-Isoleucine. L-Isoleucine + 2-Oxoglutarate <=> (S)-3-Methyl-2-oxopentanoic acid + L-Glutamate (R02199, EC 2.6.1.42). Catalysed by branched-chain amino acid aminotransferase: CCALI_02667.

## Reaction sequence 4
1. 5-Phospho-alpha-D-ribose 1-diphosphate + L-Glutamine <=> 5-Phosphoribosylamine. 5-Phosphoribosylamine + Diphosphate + L-Glutamate <=> L-Glutamine + 5-Phospho-alpha-D-ribose 1-diphosphate + H2O (R01072, EC 2.4.2.14). Catalysed by amidophosphoribosyltransferase: CCALI_00848.
2. 5-Phosphoribosylamine <=> 5'-Phosphoribosylglycinamide. ATP + 5-Phosphoribosylamine + Glycine <=> ADP + Orthophosphate + 5'-Phosphoribosylglycinamide (R04144, EC 6.3.4.13). Catalysed by phosphoribosylamine---glycine ligase: CCALI_01319.
3. 5'-Phosphoribosylglycinamide <=> 5'-Phosphoribosyl-N-formylglycinamide. 10-Formyltetrahydrofolate + 5'-Phosphoribosylglycinamide <=> Tetrahydrofolate + 5'-Phosphoribosyl-N-formylglycinamide (R04325, EC 2.1.2.2). Catalysed by phosphoribosylglycinamide formyltransferase 1: CCALI_00479.
4. 5'-Phosphoribosyl-N-formylglycinamide <=> 2-(Formamido)-N1-(5'-phosphoribosyl)acetamidine. ATP + 5'-Phosphoribosyl-N-formylglycinamide + L-Glutamine + H2O <=> ADP + Orthophosphate + 2-(Formamido)-N1-(5'-phosphoribosyl)acetamidine + L-Glutamate (R04463, EC 6.3.5.3). Catalysed by phosphoribosylformylglycinamidine synthase subunit PurS: CCALI_00787; phosphoribosylformylglycinamidine synthase subunit PurQ / glutaminase: CCALI_00786; phosphoribosylformylglycinamidine synthase subunit PurL: CCALI_00847.
5. 2-(Formamido)-N1-(5'-phosphoribosyl)acetamidine <=> Aminoimidazole ribotide. ATP + 2-(Formamido)-N1-(5'-phosphoribosyl)acetamidine <=> ADP + Orthophosphate + Aminoimidazole ribotide (R04208, EC 6.3.3.1). Catalysed by phosphoribosylformylglycinamidine cyclo-ligase: CCALI_00850.
6. Aminoimidazole ribotide <=> 5-Carboxyamino-1-(5-phospho-D-ribosyl)imidazole. ATP + Aminoimidazole ribotide + HCO3- <=> ADP + Orthophosphate + 5-Carboxyamino-1-(5-phospho-D-ribosyl)imidazole (R07404, EC 6.3.4.18). Catalysed by 5-(carboxyamino)imidazole ribonucleotide synthase: CCALI_00051.
7. 5-Carboxyamino-1-(5-phospho-D-ribosyl)imidazole <=> 1-(5-Phospho-D-ribosyl)-5-amino-4-imidazolecarboxylate (R07405, EC 5.4.99.18). Catalysed by 5-(carboxyamino)imidazole ribonucleotide mutase: CCALI_00052.
8. 1-(5-Phospho-D-ribosyl)-5-amino-4-imidazolecarboxylate <=> 1-(5'-Phosphoribosyl)-5-amino-4-(N-succinocarboxamide)-imidazole. ATP + 1-(5-Phospho-D-ribosyl)-5-amino-4-imidazolecarboxylate + L-Aspartate <=> ADP + Orthophosphate + 1-(5'-Phosphoribosyl)-5-amino-4-(N-succinocarboxamide)-imidazole (R04591, EC 6.3.2.6). Catalysed by phosphoribosylaminoimidazole-succinocarboxamide synthase: CCALI_00906.
9. 1-(5'-Phosphoribosyl)-5-amino-4-(N-succinocarboxamide)-imidazole <=> 1-(5'-Phosphoribosyl)-5-amino-4-imidazolecarboxamide. 1-(5'-Phosphoribosyl)-5-amino-4-(N-succinocarboxamide)-imidazole <=> Fumarate + 1-(5'-Phosphoribosyl)-5-amino-4-imidazolecarboxamide (R04559, EC 4.3.2.2). Catalysed by adenylosuccinate lyase: CCALI_02913.
10. 1-(5'-Phosphoribosyl)-5-amino-4-imidazolecarboxamide <=> 1-(5'-Phosphoribosyl)-5-formamido-4-imidazolecarboxamide. 10-Formyltetrahydrofolate + 1-(5'-Phosphoribosyl)-5-amino-4-imidazolecarboxamide <=> Tetrahydrofolate + 1-(5'-Phosphoribosyl)-5-formamido-4-imidazolecarboxamide (R04560, EC 2.1.2.3). Catalysed by phosphoribosylaminoimidazolecarboxamide formyltransferase / IMP cyclohydrolase: CCALI_01072.
11. 1-(5'-Phosphoribosyl)-5-formamido-4-imidazolecarboxamide <=> IMP. IMP + H2O <=> 1-(5'-Phosphoribosyl)-5-formamido-4-imidazolecarboxamide (R01127, EC 3.5.4.10). Catalysed by phosphoribosylaminoimidazolecarboxamide formyltransferase / IMP cyclohydrolase: CCALI_01072.

## Reaction sequence 5
1. alpha-D-Glucose <=> alpha-D-Glucose 6-phosphate. ATP + alpha-D-Glucose <=> ADP + alpha-D-Glucose 6-phosphate (R01786, EC 2.7.1.2). Catalysed by glucokinase: CCALI_00205, CCALI_02839.
2. alpha-D-Glucose 6-phosphate <=> D-Fructose 6-phosphate. Reaction R13199 (CCALI_00158, CCALI_01352), as in step 9 of reaction sequence 2.
3. D-Fructose 6-phosphate <=> D-Fructose 1,6-bisphosphate. ATP + D-Fructose 6-phosphate <=> ADP + D-Fructose 1,6-bisphosphate (R00756, EC 2.7.1.11). Catalysed by ATP-dependent phosphofructokinase / diphosphate-dependent phosphofructokinase: CCALI_01375.
4. D-Fructose 1,6-bisphosphate <=> Glycerone phosphate + D-Glyceraldehyde 3-phosphate (R01068, EC 4.1.2.13). Catalysed by fructose-bisphosphate aldolase, class II: CCALI_02734; fructose-bisphosphate aldolase, class I: CCALI_01682.
5. Glycerone phosphate <=> D-Glyceraldehyde 3-phosphate. D-Glyceraldehyde 3-phosphate <=> Glycerone phosphate (R01015, EC 5.3.1.1). Catalysed by triosephosphate isomerase (TIM): CCALI_02560.
6. D-Glyceraldehyde 3-phosphate <=> 3-Phospho-D-glyceroyl phosphate. D-Glyceraldehyde 3-phosphate + Orthophosphate + NAD+ <=> 3-Phospho-D-glyceroyl phosphate + NADH + H+ (R01061, EC 1.2.1.12). Catalysed by glyceraldehyde 3-phosphate dehydrogenase (phosphorylating): CCALI_01509.
7. 3-Phospho-D-glyceroyl phosphate <=> 3-Phospho-D-glycerate. ATP + 3-Phospho-D-glycerate <=> ADP + 3-Phospho-D-glyceroyl phosphate (R01512, EC 2.7.2.3). Catalysed by phosphoglycerate kinase: CCALI_01510.
8. 3-Phospho-D-glycerate <=> 2-Phospho-D-glycerate. 2-Phospho-D-glycerate <=> 3-Phospho-D-glycerate (R01518, EC 5.4.2.11, 5.4.2.12). Catalysed by 2,3-bisphosphoglycerate-dependent phosphoglycerate mutase: CCALI_02366; 2,3-bisphosphoglycerate-independent phosphoglycerate mutase: CCALI_00497.
9. 2-Phospho-D-glycerate <=> Phosphoenolpyruvate. 2-Phospho-D-glycerate <=> Phosphoenolpyruvate + H2O (R00658, EC 4.2.1.11). Catalysed by enolase 1/2/3: CCALI_02199.
10. Phosphoenolpyruvate <=> Pyruvate. ATP + Pyruvate <=> ADP + Phosphoenolpyruvate (R00200, EC 2.7.1.40). Catalysed by pyruvate kinase: CCALI_02546.

## Reaction sequence 6
1. L-Aspartate <=> 4-Phospho-L-aspartate. ATP + L-Aspartate <=> ADP + 4-Phospho-L-aspartate (R00480, EC 2.7.2.4). Catalysed by aspartate kinase: CCALI_00510.
2. 4-Phospho-L-aspartate <=> L-Aspartate 4-semialdehyde. L-Aspartate 4-semialdehyde + Orthophosphate + NADP+ <=> 4-Phospho-L-aspartate + NADPH + H+ (R02291, EC 1.2.1.11). Catalysed by aspartate-semialdehyde dehydrogenase: CCALI_02467.
3. L-Aspartate 4-semialdehyde <=> (2S,4S)-4-Hydroxy-2,3,4,5-tetrahydrodipicolinate. L-Aspartate 4-semialdehyde + Pyruvate <=> (2S,4S)-4-Hydroxy-2,3,4,5-tetrahydrodipicolinate + H2O (R10147, EC 4.3.3.7). Catalysed by 4-hydroxy-tetrahydrodipicolinate synthase: CCALI_02466, CCALI_02774.
4. (2S,4S)-4-Hydroxy-2,3,4,5-tetrahydrodipicolinate <=> 2,3,4,5-Tetrahydrodipicolinate. 2,3,4,5-Tetrahydrodipicolinate + NAD+ + H2O <=> (2S,4S)-4-Hydroxy-2,3,4,5-tetrahydrodipicolinate + NADH + H+ (R04198, EC 1.17.1.8). Catalysed by 4-hydroxy-tetrahydrodipicolinate reductase: CCALI_01539. Alternatively: 2,3,4,5-Tetrahydrodipicolinate + NADP+ + H2O <=> (2S,4S)-4-Hydroxy-2,3,4,5-tetrahydrodipicolinate + NADPH + H+ (R04199, EC 1.17.1.8). Catalysed by 4-hydroxy-tetrahydrodipicolinate reductase: CCALI_01539.
5. 2,3,4,5-Tetrahydrodipicolinate <=> LL-2,6-Diaminoheptanedioate. LL-2,6-Diaminoheptanedioate + 2-Oxoglutarate <=> 2,3,4,5-Tetrahydrodipicolinate + L-Glutamate + H2O (R07613, EC 2.6.1.83). Catalysed by LL-diaminopimelate aminotransferase: CCALI_02062.
6. LL-2,6-Diaminoheptanedioate <=> meso-2,6-Diaminoheptanedioate (R02735, EC 5.1.1.7). Catalysed by diaminopimelate epimerase: CCALI_00460, CCALI_00521.
7. meso-2,6-Diaminoheptanedioate <=> L-Lysine. meso-2,6-Diaminoheptanedioate <=> L-Lysine + CO2 (R00451, EC 4.1.1.20). Catalysed by diaminopimelate decarboxylase: CCALI_02587.

## Reaction sequence 7
1. L-Glutamyl-tRNA(Glu) <=> (S)-4-Amino-5-oxopentanoate. L-Glutamyl-tRNA(Glu) + NADPH + H+ <=> (S)-4-Amino-5-oxopentanoate + tRNA(Glu) + NADP+ (R04109, EC 1.2.1.70). Catalysed by glutamyl-tRNA reductase: CCALI_02241.
2. (S)-4-Amino-5-oxopentanoate <=> 5-Aminolevulinate. 5-Aminolevulinate <=> (S)-4-Amino-5-oxopentanoate (R02272, EC 5.4.3.8). Catalysed by glutamate-1-semialdehyde 2,1-aminomutase: CCALI_00771.
3. 5-Aminolevulinate <=> Porphobilinogen. 2 5-Aminolevulinate <=> Porphobilinogen + 2 H2O (R00036, EC 4.2.1.24). Catalysed by porphobilinogen synthase: CCALI_00705.
4. Porphobilinogen <=> Hydroxymethylbilane. 4 Porphobilinogen + H2O <=> Hydroxymethylbilane + 4 Ammonia (R00084, EC 2.5.1.61). Catalysed by hydroxymethylbilane synthase: CCALI_00939.
5. Hydroxymethylbilane <=> Uroporphyrinogen III. Hydroxymethylbilane <=> Uroporphyrinogen III + H2O (R03165, EC 4.2.1.75). Catalysed by uroporphyrinogen III methyltransferase / synthase: CCALI_00706.
6. Uroporphyrinogen III <=> Precorrin 2. 2 S-Adenosyl-L-methionine + Uroporphyrinogen III <=> 2 S-Adenosyl-L-homocysteine + Precorrin 2 (R03194, EC 2.1.1.107). Catalysed by uroporphyrinogen III methyltransferase / synthase: CCALI_00706.
7. Precorrin 2 <=> Sirohydrochlorin. Precorrin 2 + NAD+ <=> Sirohydrochlorin + NADH + H+ (R03947, EC 1.3.1.76). Catalysed by precorrin-2 dehydrogenase: CCALI_02242.
8. Sirohydrochlorin <=> Siroheme. Siroheme + 2 H+ <=> Fe2+ + Sirohydrochlorin (R02864, EC 4.99.1.4). Catalysed by sirohydrochlorin ferrochelatase: CCALI_01307.

## Reaction sequence 8
1. GTP <=> Formamidopyrimidine nucleoside triphosphate. GTP + H2O <=> Formamidopyrimidine nucleoside triphosphate (R00428, EC 3.5.4.16). Catalysed by GTP cyclohydrolase IA: CCALI_00090.
2. Formamidopyrimidine nucleoside triphosphate <=> 2,5-Diaminopyrimidine nucleoside triphosphate. Formamidopyrimidine nucleoside triphosphate + H2O <=> 2,5-Diaminopyrimidine nucleoside triphosphate + Formate (R05046, EC 3.5.4.16). Catalysed by GTP cyclohydrolase IA: CCALI_00090.
3. 2,5-Diaminopyrimidine nucleoside triphosphate <=> 2,5-Diamino-6-(5'-triphosphoryl-3',4'-trihydroxy-2'-oxopentyl)-amino-4-oxopyrimidine (R05048, EC 3.5.4.16). Catalysed by GTP cyclohydrolase IA: CCALI_00090.
4. 2,5-Diamino-6-(5'-triphosphoryl-3',4'-trihydroxy-2'-oxopentyl)-amino-4-oxopyrimidine <=> 7,8-Dihydroneopterin 3'-triphosphate. 7,8-Dihydroneopterin 3'-triphosphate + H2O <=> 2,5-Diamino-6-(5'-triphosphoryl-3',4'-trihydroxy-2'-oxopentyl)-amino-4-oxopyrimidine (R04639, EC 3.5.4.16). Catalysed by GTP cyclohydrolase IA: CCALI_00090.
5. 7,8-Dihydroneopterin 3'-triphosphate <=> 6-Carboxy-5,6,7,8-tetrahydropterin. 7,8-Dihydroneopterin 3'-triphosphate + H2O <=> 6-Carboxy-5,6,7,8-tetrahydropterin + Acetaldehyde + Triphosphate (R09959, EC 4.1.2.50). Catalysed by 6-pyruvoyltetrahydropterin/6-carboxytetrahydropterin synthase: CCALI_00091, CCALI_01012.
6. 6-Carboxy-5,6,7,8-tetrahydropterin <=> 7-Carboxy-7-carbaguanine. 6-Carboxy-5,6,7,8-tetrahydropterin <=> 7-Carboxy-7-carbaguanine + Ammonia (R10002, EC 4.3.99.3). Catalysed by 7-carboxy-7-deazaguanine synthase: CCALI_02064.
7. 7-Carboxy-7-carbaguanine <=> 7-Cyano-7-carbaguanine. 2 ATP + Ammonia + 7-Carboxy-7-carbaguanine <=> 2 AMP + 2 Diphosphate + 7-Cyano-7-carbaguanine (R09978, EC 6.3.4.20). Catalysed by 7-cyano-7-deazaguanine synthase: CCALI_01024.
8. 7-Cyano-7-carbaguanine <=> 7-Aminomethyl-7-carbaguanine. 7-Aminomethyl-7-carbaguanine + 2 NADP+ <=> 7-Cyano-7-carbaguanine + 2 NADPH + 2 H+ (R07605, EC 1.7.1.13). Catalysed by 7-cyano-7-deazaguanine reductase: CCALI_01733.

## Reaction sequence 9
1. Phosphoenolpyruvate + D-Erythrose 4-phosphate <=> 2-Dehydro-3-deoxy-D-arabino-heptonate 7-phosphate. Phosphoenolpyruvate + D-Erythrose 4-phosphate + H2O <=> 2-Dehydro-3-deoxy-D-arabino-heptonate 7-phosphate + Orthophosphate (R01826, EC 2.5.1.54). Catalysed by 3-deoxy-7-phosphoheptulonate synthase: CCALI_01035, CCALI_02472, CCALI_02525.
2. 2-Dehydro-3-deoxy-D-arabino-heptonate 7-phosphate <=> 3-Dehydroquinate. 2-Dehydro-3-deoxy-D-arabino-heptonate 7-phosphate <=> 3-Dehydroquinate + Orthophosphate (R03083, EC 4.2.3.4). Catalysed by 3-dehydroquinate synthase: CCALI_00791.
3. 3-Dehydroquinate <=> 3-Dehydroshikimate. 3-Dehydroquinate <=> 3-Dehydroshikimate + H2O (R03084, EC 4.2.1.10). Catalysed by 3-dehydroquinate dehydratase II: CCALI_02387.
4. 3-Dehydroshikimate <=> Shikimate. Shikimate + NADP+ <=> 3-Dehydroshikimate + NADPH + H+ (R02413, EC 1.1.1.25). Catalysed by shikimate dehydrogenase: CCALI_01192.
5. Shikimate <=> Shikimate 3-phosphate. ATP + Shikimate <=> ADP + Shikimate 3-phosphate (R02412, EC 2.7.1.71). Catalysed by shikimate kinase: CCALI_00790.
6. Shikimate 3-phosphate <=> 5-O-(1-Carboxyvinyl)-3-phosphoshikimate. Phosphoenolpyruvate + Shikimate 3-phosphate <=> Orthophosphate + 5-O-(1-Carboxyvinyl)-3-phosphoshikimate (R03460, EC 2.5.1.19). Catalysed by 3-phosphoshikimate 1-carboxyvinyltransferase: CCALI_01355.
7. 5-O-(1-Carboxyvinyl)-3-phosphoshikimate <=> Chorismate. 5-O-(1-Carboxyvinyl)-3-phosphoshikimate <=> Chorismate + Orthophosphate (R01714, EC 4.2.3.5). Catalysed by chorismate synthase: CCALI_00789.

## Reaction sequence 10
1. D-Fructose 6-phosphate <=> D-Glucosamine 6-phosphate. L-Glutamine + D-Fructose 6-phosphate <=> L-Glutamate + D-Glucosamine 6-phosphate (R00768, EC 2.6.1.16). Catalysed by glutamine---fructose-6-phosphate transaminase (isomerizing): CCALI_01817, CCALI_02663.
2. D-Glucosamine 6-phosphate <=> alpha-D-Glucosamine 1-phosphate. alpha-D-Glucosamine 1-phosphate <=> D-Glucosamine 6-phosphate (R02060, EC 5.4.2.10). Catalysed by phosphoglucosamine mutase: CCALI_00039.
3. alpha-D-Glucosamine 1-phosphate <=> N-Acetyl-alpha-D-glucosamine 1-phosphate. Acetyl-CoA + alpha-D-Glucosamine 1-phosphate <=> CoA + N-Acetyl-alpha-D-glucosamine 1-phosphate (R05332, EC 2.3.1.157). Catalysed by bifunctional UDP-N-acetylglucosamine pyrophosphorylase / glucosamine-1-phosphate N-acetyltransferase: CCALI_02275.
4. N-Acetyl-alpha-D-glucosamine 1-phosphate <=> UDP-N-acetyl-alpha-D-glucosamine. UTP + N-Acetyl-alpha-D-glucosamine 1-phosphate <=> Diphosphate + UDP-N-acetyl-alpha-D-glucosamine (R00416, EC 2.7.7.23). Catalysed by bifunctional UDP-N-acetylglucosamine pyrophosphorylase / glucosamine-1-phosphate N-acetyltransferase: CCALI_02275.
5. UDP-N-acetyl-alpha-D-glucosamine <=> UDP-N-acetyl-3-(1-carboxyvinyl)-D-glucosamine. Phosphoenolpyruvate + UDP-N-acetyl-alpha-D-glucosamine <=> UDP-N-acetyl-3-(1-carboxyvinyl)-D-glucosamine + Orthophosphate (R00660, EC 2.5.1.7). Catalysed by UDP-N-acetylglucosamine 1-carboxyvinyltransferase: CCALI_02339.

This pathway is Metabolic pathways - Chthonomonas calidirosea.
KEGG pathway ccz01100
Class: Pathway map
